Path2Models BMID000000142323: Penicillin and cephalosporin biosynthesis
Organism: Alteromonas macleodii (strain Balearic Sea AD45)
2 reactions and 2 genes.
The model assigns no subsystems; reactions are grouped by the KEGG pathway of their KEGG reaction, so a group may be only a fragment of its pathway. Arrows are two-way because the pipeline did not curate directions.

1. Penicillin amidohydrolase, EC 3.5.1.11
   H2O + penicillin <-> 6-aminopenicillanic acid zwitterion + fatty acid anion  (intracellular)
   Genes: AMBAS45_08080

2. R04872, EC 1.21.3.1
   isopenicillin N(1-) + 2 H2O <-> N-[(5S)-5-ammonio-5-carboxylatopentanoyl]-L-cysteinyl-D-valinate + dioxygen  (intracellular)
   Genes: AMBAS45_16820